262727.7 (emmamglass/PATHGENN): D-Glutamine and D-glutamate metabolism
Organism: Haemophilus influenzae R2846
3 reactions and 4 genes.
The model file names no subsystems; reactions are grouped by the subsystem or pathway that their identifiers have in BiGG, VMH, KEGG or MetaCyc, so a group may be only a fragment of its pathway.
Gene identifiers with a prefix, such as hit:NTHI1307, appear to be sequence matches in KEGG and can belong to other species.

1. UDP-N-acetylmuramate:L-alanine ligase (ADP-forming), EC 6.3.2.8
   L-Alanine + UDP-MurNAc + ATP -> UDP-N-acetylmuramoyl-L-alanine + ADP + Phosphate + H+  (cytosol)
   Genes: hit:NTHI1307 or cpor:BED41_07550

2. UDP-N-acetylmuramoyl-L-alanine:D-glutamate ligase(ADP-forming), EC 6.3.2.9
   UDP-N-acetylmuramoyl-L-alanine + ATP + D-Glutamate -> UDP-N-acetylmuramoyl-L-alanyl-D-glutamate + ADP + Phosphate + H+  (cytosol)
   Genes: hit:NTHI1303

3. Glutamate Racemase, EC 5.1.1.3
   L-Glutamate <-> D-Glutamate  (cytosol)
   Genes: hie:R2846_0651